One subsystem of YL31 (AGStecher/OMM12-Resource), a genome-scale metabolic model of Flavonifractor plautii: 44 reactions and 6 genes.

1. Succinate:CoA ligase (ADP-forming), EC 6.2.1.5
   ATP + CoA + Succinate ⇌ Phosphate + ADP + Succinyl-CoA  (cytosol)

2. Succinyl-CoA:acetyl-CoA C-acyltransferase, EC 2.3.1.9, 2.3.1.16
   CoA + 3-Oxoadipyl-CoA → Acetyl-CoA + Succinyl-CoA  (cytosol)
   Genes: QQR04640_1 or QQR07186_1 or QQR07521_1 or QQR07581_1

3. (S)-3-Hydroxybutanoyl-CoA:NAD+ oxidoreductase, EC 1.1.1.35
   NAD + (S)-3-Hydroxybutyryl-CoA ⇌ H+ + NADH + Acetoacetyl-CoA  (cytosol)
   Genes: QQR04802_1

4. Itaconate:CoA ligase (ADP-forming), EC 6.2.1.5
   H+ + ATP + CoA + Itaconate ⇌ Phosphate + ADP + Itaconyl-CoA  (cytosol)

5. 3-Hydroxypropionyl-CoA hydro-lyase, EC 4.2.1.116
   3-Hydroxypropanoyl-CoA ⇌ H2O + Acrylyl-CoA  (cytosol)
   Genes: QQR04801_1

6. 3-Hydroxyisopentyl-CoA hydro-lyase, EC 4.2.1.17
   3-Hydroxyisovaleryl-CoA ⇌ H2O + H+ + Dimethylacryloyl-CoA  (cytosol)
   Genes: QQR04801_1

7. (S)-3-Hydroxydodecanoyl-CoA hydro-lyase, EC 4.2.1.74
   (S)-3-Hydroxydodecanoyl-CoA ⇌ H2O + (2E)-Dodecenoyl-CoA  (cytosol)
   Genes: QQR04801_1

8. (2S,3S)-3-Hydroxy-2-methylbutanoyl-CoA hydro-liase, EC 4.2.1.17
   2-methyl-3-hydroxy-butyryl-CoA ⇌ H2O + Tiglyl-CoA  (cytosol)
   Genes: QQR04801_1

9. Enoyl-CoA-hydratase-1, EC 4.2.1.17
   H2O + H+ + Tiglyl-CoA ⇌ 3-Hydroxy-2-methyl-butyryl-CoA  (cytosol)
   Genes: QQR04801_1

10. (S)-3-Hydroxyisobutyryl-CoA hydro-lyase, EC 4.2.1.17
   H2O + Methacrylyl-CoA ⇌ (S)-3-Hydroxyisobutyryl-CoA  (cytosol)
   Genes: QQR04801_1

11. (S)-3-Hydroxyhexadecanoyl-CoA:NAD+ oxidoreductase, EC 1.1.1.35
   NAD + (S)-3-Hydroxyhexadecanoyl-CoA ⇌ H+ + NADH + 3-Oxopalmitoyl-CoA  (cytosol)
   Genes: QQR04802_1

12. (S)-3-Hydroxyhexadecanoyl-CoA hydro-lyase, EC 4.2.1.74
   (S)-3-Hydroxyhexadecanoyl-CoA ⇌ H2O + (2E)-Hexadecenoyl-CoA  (cytosol)
   Genes: QQR04801_1

13. (S)-3-Hydroxydodecanoyl-CoA:NAD+ oxidoreductase, EC 1.1.1.35
   NAD + (S)-3-Hydroxydodecanoyl-CoA ⇌ H+ + NADH + 3-Oxododecanoyl-CoA  (cytosol)
   Genes: QQR04802_1

14. (S)-Hydroxydecanoyl-CoA:NAD+ oxidoreductase, EC 1.1.1.35
   NAD + (S)-Hydroxydecanoyl-CoA ⇌ H+ + NADH + 3-Oxodecanoyl-CoA  (cytosol)
   Genes: QQR04802_1

15. (S)-Hydroxydecanoyl-CoA hydro-lyase, EC 4.2.1.74
   (S)-Hydroxydecanoyl-CoA ⇌ H2O + (2E)-Decenoyl-CoA  (cytosol)
   Genes: QQR04801_1

16. (S)-Hydroxyoctanoyl-CoA:NAD+ oxidoreductase, EC 1.1.1.35
   NAD + (S)-Hydroxyoctanoyl-CoA ⇌ H+ + NADH + 3-Oxooctanoyl-CoA  (cytosol)
   Genes: QQR04802_1

17. (S)-Hydroxyoctanoyl-CoA hydro-lyase, EC 4.2.1.74
   (S)-Hydroxyoctanoyl-CoA ⇌ H2O + (2E)-Octenoyl-CoA  (cytosol)
   Genes: QQR04801_1

18. (S)-Hydroxyhexanoyl-CoA:NAD+ oxidoreductase, EC 1.1.1.35
   NAD + (S)-Hydroxyhexanoyl-CoA ⇌ H+ + NADH + 3-Oxohexanoyl-CoA  (cytosol)
   Genes: QQR04802_1

19. (S)-Hydroxyhexanoyl-CoA hydro-lyase, EC 4.2.1.74
   (S)-Hydroxyhexanoyl-CoA ⇌ H2O + (2E)-Hexenoyl-CoA  (cytosol)
   Genes: QQR04801_1

20. 3alpha,7alpha,24-trihydroxy-5beta-cholestanoyl-CoA:NAD+ oxidoreductase, EC 1.1.1.35
   NAD + 3alpha,7alpha,24-Trihydroxy-5beta-cholestanoyl-CoA ⇌ H+ + NADH + 3alpha,7alpha-Dihydroxy-5beta-24-oxocholestanoyl-CoA  (cytosol)
   Genes: QQR04802_1

21. 3alpha,7alpha,12alpha,24-tetrahydroxy-5beta-cholestanoyl-CoA:NAD+ oxidoreductase, EC 1.1.1.35
   NAD + 3alpha,7alpha,12alpha,24-Tetrahydroxy-5beta-cholestanoyl-CoA ⇌ H+ + NADH + 3alpha,7alpha,12alpha-Trihydroxy-5beta-24-oxocholestanoyl-CoA  (cytosol)
   Genes: QQR04802_1

22. 3alpha,7alpha,12alpha,24-tetrahydroxy-5beta-cholestanoyl-CoA:NAD+ oxidoreductase, EC 1.1.1.35
   NAD + (24R,25R)-3alpha,7alpha,12alpha,24-Tetrahydroxy-5beta-cholestan-26- oyl-CoA ⇌ H+ + NADH + 3alpha,7alpha,12alpha-Trihydroxy-5beta-24-oxocholestanoyl-CoA  (cytosol)
   Genes: QQR04802_1

23. (3S)-3-Hydroxyacyl-CoA:NAD+ oxidoreductase, EC 1.1.1.35
   NAD + (Hydroxymethylphenyl)succinyl-CoA ⇌ H+ + NADH + Benzoylsuccinyl-CoA  (cytosol)
   Genes: QQR04802_1

24. cis-2-Methyl-5-isopropylhexa-2,5-dienoyl-CoA hydro-lyase, EC 4.2.1.17
   H2O + cis-2-Methyl-5-isopropylhexa-2,5-dienoyl-CoA ⇌ 3-Hydroxy-2,6-dimethyl-5-methylene-heptanoyl-CoA  (cytosol)
   Genes: QQR04801_1

25. trans-2-Methyl-5-isopropylhexa-2,5-dienoyl-CoA hydro-lyase, EC 4.2.1.17
   H2O + trans-2-Methyl-5-isopropylhexa-2,5-dienoyl-CoA ⇌ 3-Hydroxy-2,6-dimethyl-5-methylene-heptanoyl-CoA  (cytosol)
   Genes: QQR04801_1

26. (S)-3-hydroxyacyl-CoA:NAD+ oxidoreductase, EC 1.1.1.35
   H+ + NADH + 3-Oxoadipyl-CoA → NAD + (3S)-3-Hydroxyadipyl-CoA  (cytosol)
   Genes: QQR04802_1

27. (3S)-3-hydroxyacyl-CoA hydro-lyase, EC 4.2.1.17
   H2O + 5-Carboxy-2-pentenoyl-CoA ⇌ H+ + (3S)-3-Hydroxyadipyl-CoA  (cytosol)
   Genes: QQR04801_1

28. (3S)-3-Hydroxyacyl-CoA:NAD+ oxidoreductase, EC 1.1.1.35
   NAD + (S)-3-Hydroxyacyl-CoA ⇌ H+ + NADH + 3-Oxoacyl-CoA  (cytosol)
   Genes: QQR04802_1

29. (3S)-3-Hydroxyacyl-CoA hydro-lyase, EC 4.2.1.74
   (S)-3-Hydroxyacyl-CoA ⇌ H2O + trans-2-Enoyl-CoA  (cytosol)
   Genes: QQR04801_1

30. (3R)-3-Hydroxyacyl-CoA hydro-lyase, EC 4.2.1.17
   (R)-3-Hydroxyacyl-CoA ⇌ H2O + cis-2,3-Dehydroacyl-CoA  (cytosol)
   Genes: QQR04801_1

31. (S)-3-Hydroxytetradecanoyl-CoA:NAD+ oxidoreductase, EC 1.1.1.35
   H+ + NADH + 3-Oxotetradecanoyl-CoA → NAD + (S)-3-Hydroxytetradecanoyl-CoA  (cytosol)
   Genes: QQR04802_1

32. (S)-3-Hydroxytetradecanoyl-CoA hydro-lyase, EC 4.2.1.74
   (S)-3-Hydroxytetradecanoyl-CoA ⇌ H2O + (2E)-Tetradecenoyl-CoA  (cytosol)
   Genes: QQR04801_1

33. rxn07679, EC 4.2.1.74
   3-Hydroxy-OPC8-CoA ⇌ H2O + trans-2-Enoyl-OPC8-CoA  (cytosol)
   Genes: QQR04801_1

34. rxn07680, EC 1.1.1.35
   NAD + 3-Hydroxy-OPC8-CoA ⇌ H+ + NADH + 3-Oxo-OPC8-CoA  (cytosol)
   Genes: QQR04802_1

35. rxn07683, EC 4.2.1.74
   3-Hydroxy-OPC6-CoA ⇌ H2O + trans-2-Enoyl-OPC6-CoA  (cytosol)
   Genes: QQR04801_1

36. rxn07684, EC 1.1.1.35
   NAD + 3-Hydroxy-OPC6-CoA ⇌ H+ + NADH + 3-Oxo-OPC6-CoA  (cytosol)
   Genes: QQR04802_1

37. rxn07687, EC 4.2.1.74
   3-Hydroxy-OPC4-CoA ⇌ H2O + trans-2-Enoyl-OPC4-CoA  (cytosol)
   Genes: QQR04801_1

38. rxn07688, EC 1.1.1.35
   NAD + 3-Hydroxy-OPC4-CoA ⇌ H+ + NADH + 3-Oxo-OPC4-CoA  (cytosol)
   Genes: QQR04802_1

39. 3-hydroxy-5-methylhex-4-enoyl-CoA hydro-lyase, EC 4.2.1.17
   H2O + (2E)-5-Methylhexa-2,4-dienoyl-CoA ⇌ 3-Hydroxy-5-methylhex-4-enoyl-CoA  (cytosol)
   Genes: QQR04801_1

40. 3-hydroxy-5-methylhex-4-enoyl-CoA:NAD+ oxidoreductase, EC 1.1.1.35
   NAD + 3-Hydroxy-5-methylhex-4-enoyl-CoA ⇌ H+ + NADH + 5-Methyl-3-oxo-4-hexenoyl-CoA  (cytosol)
   Genes: QQR04802_1

41. 3-hydroxyacyl-CoA dehydratase (3-hydroxyoctadecanoyl-CoA), EC 4.2.1.17
   (S)-3-Hydroxyoctadecanoyl-CoA ⇌ H2O + (2E)-Octadecenoyl-CoA  (cytosol)
   Genes: QQR04801_1

42. 3-hydroxyacyl-CoA dehydrogenase (3-oxooctadecanoyl-CoA), EC 1.1.1.35
   NAD + (S)-3-Hydroxyoctadecanoyl-CoA → H+ + NADH + 3-Oxostearoyl-CoA  (cytosol)
   Genes: QQR04802_1

43. Enoyl-CoA hydratase, EC 4.2.1.17
   H2O + H+ + Methacrylyl-CoA ⇌ 3-Hydroxyisobutyryl-CoA  (cytosol)
   Genes: QQR04801_1

44. 3-Hydroxy-2-methylpropanoate:NAD+ oxidoreductase, EC 1.1.1.35
   NAD + (2R)-3-hydroxy-2-methylpropanoate ⇌ H+ + NADH + (2S)-2-methyl-3-oxopropanoate  (cytosol)
   Genes: QQR04802_1

Genes: QQR04640_1, QQR07186_1, QQR07521_1, QQR07581_1, QQR04802_1, QQR04801_1

Subsystem: adipate biosynthesis